One subsystem of 1655.52 (emmamglass/PATHGENN), a genome-scale metabolic model of Actinomyces naeslundii: 8 reactions and 11 genes.
The model file names no subsystems; reactions are grouped by the subsystem or pathway that their identifiers have in BiGG, VMH, KEGG or MetaCyc, so a group may be only a fragment of its pathway.
Identifiers like aos:AXE84_01315 are KEGG genes, often of other species, which seem to stand in for this genome's matching genes.

1. 5,10-methylenetetrahydromethanopterin:glycine hydroxymethyltransferase, EC 2.1.2.-, 2.1.2.1
   H4MPT + L-Serine <-> 5,10-Methylenetetrahydromethanopterin + H2O + Glycine  (cytosol)
   Genes: aos:AXE84_01315 or ane:AN27039_0113

2. 5,10-Methylenetetrahydromethanopterin:coenzyme-F420 oxidoreductase, EC 1.5.98.2, 1.5.99.11
   Reduced coenzyme F420 + 5,10-Methylenetetrahydromethanopterin <-> Coenzyme F420 + 5-Methyl-H4MPT + H+  (cytosol)
   Genes: haly:HYG82_12020

3. S-FORMYLGLUTATHIONE-HYDROLASE-RXN, EC 3.1.2.12
   S-Formylglutathione + H2O <-> GSH + Formate + H+  (cytosol)
   Genes: ahg:AHOG_17100

4. Formate dehydrogenase (NADP+), EC 1.17.1.10, 1.2.1.43
   NADP + Formate -> NADPH + CO2  (cytosol)
   Genes: geo:Geob_1608

5. carbon-monoxide,water:ferredoxin oxidoreductase, EC 1.2.7.4
   CO2 + 3 H+ + Reducedferredoxin <-> CO + H2O + Oxidizedferredoxin  (cytosol)
   Genes: cthm:CFE_0172

6. Fructose-Bisphosphate Aldolase, Putative, EC 4.1.2.13
   Glycerone-phosphate + Glyceraldehyde3-phosphate <-> D-fructose-1,6-bisphosphate  (cytosol)
   Genes: ane:AN27039_0597

7. Phosphofructokinase, EC 2.7.1.11
   ATP + D-fructose-6-phosphate <-> ADP + H+ + D-fructose-1,6-bisphosphate  (cytosol)
   Genes: ane:AN27039_2676 or aos:AXE84_11085 or ane:AN27039_1972

8. Coenzyme B:coenzyme M:methanophenazine oxidoreductase, EC 1.8.98.1
   CoM-S-S-CoB + Dihydromethanophenazine <-> HTP + Methanophenazine + CoM  (cytosol)
   Genes: fls:GLV81_13430

Subsystem: Methane metabolism